GCA_013304445.1 (dienerlab/2026_strain_course): L-valine degradation III (oxidative Stickland reaction)
Organism: an organism or community that the file does not name
3 reactions and 1 gene.

reaction | equation | compartment | EC | gene rule | PMID
rxn00806_c0: L-Leucine:2-oxoglutarate aminotransferase | 2-Oxoglutarate + L-Leucine <-> L-Glutamate + 4MOP | cytosol | 2.6.1.42 | JAAITA010000004_1_126 | -
rxn00903_c0: L-Valine:2-oxoglutarate aminotransferase | 2-Oxoglutarate + L-Valine <-> L-Glutamate + 3-Methyl-2-oxobutanoate | cytosol | 2.6.1.42 | JAAITA010000004_1_126 | -
rxn01575_c0: L-Isoleucine:2-oxoglutarate aminotransferase | 2-Oxoglutarate + L-Isoleucine <-> L-Glutamate + 3MOP | cytosol | 2.6.1.42 | JAAITA010000004_1_126 | -